Benzoate Metabolism in an organism or community that the file does not name
Subsystem of target_model_Cluster22_t1pks (kaist-sbml/gem), a genome-scale metabolic model of an organism or community that the file does not name. It holds 4 reactions and 5 genes.

1. 4-carboxymuconolactone decarboxylase
   H+ + 4-Carboxymuconolactone -> 5-Oxo-4,5-dihydrofuran-2-acetate + CO2  (cytoplasm)
   Genes: XNR_RS02510

2. 3-oxoadipate enol-lactone hydrolase, EC 3.1.1.24
   5-Oxo-4,5-dihydrofuran-2-acetate + H2O -> H+ + 3-Oxoadipate  (cytoplasm)
   Genes: XNR_RS02510

3. 3-oxoadipate CoA-transferase, EC 2.8.3.6
   3-Oxoadipate + Succinyl-CoA -> Succinate + 3-Oxoadipyl-CoA  (cytoplasm)
   Genes: SCO6702 and SCO6703

4. protocatechuate 3,4-dioxygenase, EC 1.13.11.3
   3,4-Dihydroxybenzoate + O2 -> cis,cis-Butadiene-1,2,4-tricarboxylate + 2 H+  (cytoplasm)
   Genes: SCO6699 and SCO6700